One subsystem of Supplementary_file_1_iZM516 (AaroncrowAries/etiZM564), a genome-scale metabolic model of Zymomonas mobilis subsp. mobilis ZM4 = ATCC 31821: 19 reactions and 4 genes.
The model file names no subsystems; reactions are grouped by the subsystem or pathway that their identifiers have in BiGG, VMH, KEGG or MetaCyc, so a group may be only a fragment of its pathway.

1. 7 8 dihydro 7 hydroxy 8 S glutathionyl benzoapyrene hydrolase, EC 2.5.1.18
   H2O + 7,8-Dihydro-7-hydroxy-8-S-glutathionyl-benzo[a]pyrene -> GSH + Benzo[a]pyrene-7,8-diol  (cytosol)
   Genes: hpnC

2. 1R hydroxy 2R glutathionyl 1 2 dihydronaphthalene glutathione lyase epoxide forming, EC 2.5.1.18
   GSH + (1R,2S)-Naphthalene epoxide <-> (1R)-Hydroxy-(2R)-glutathionyl-1,2-dihydronaphthalene  (cytosol)
   Genes: hpnC

3. 1R glutathionyl 2R hydroxy 1 2 dihydronaphthalene glutathione lyase epoxide forming, EC 2.5.1.18
   GSH + (1S,2R)-Naphthalene epoxide <-> (1R)-Glutathionyl-(2R)-hydroxy-1,2-dihydronaphthalene  (cytosol)
   Genes: hpnC

4. 1S hydroxy 2S glutathionyl 1 2 dihydronaphthalene glutathione lyase epoxide forming, EC 2.5.1.18
   GSH + (1S,2R)-Naphthalene epoxide <-> (1S)-Hydroxy-(2S)-glutathionyl-1,2-dihydronaphthalene  (cytosol)
   Genes: hpnC

5. 1 nitro 7 hydroxy 8 glutathionyl 7 8 dihydronaphthalene glutathione lyase epoxide forming, EC 2.5.1.18
   GSH + 1-Nitronaphthalene-7,8-oxide <-> 1-Nitro-7-hydroxy-8-glutathionyl-7,8-dihydronaphthalene  (cytosol)
   Genes: hpnC

6. 1 nitro 7 glutathionyl 8 hydroxy 7 8 dihydronaphthalene glutathione lyase epoxide forming, EC 2.5.1.18
   GSH + 1-Nitronaphthalene-7,8-oxide <-> 1-Nitro-7-glutathionyl-8-hydroxy-7,8-dihydronaphthalene  (cytosol)
   Genes: hpnC

7. 1 nitro 5 hydroxy 6 glutathionyl 5 6 dihydronaphthalene glutathione lyase epoxide forming, EC 2.5.1.18
   GSH + 1-Nitronaphthalene-5,6-oxide <-> 1-Nitro-5-hydroxy-6-glutathionyl-5,6-dihydronaphthalene  (cytosol)
   Genes: hpnC

8. 1 nitro 5 glutathionyl 6 hydroxy 5 6 dihydronaphthalene glutathione lyase epoxide forming, EC 2.5.1.18
   GSH + 1-Nitronaphthalene-5,6-oxide <-> 1-Nitro-5-glutathionyl-6-hydroxy-5,6-dihydronaphthalene  (cytosol)
   Genes: hpnC

9. 3 4 dihydro 3 hydroxy 4 S glutathionyl bromobenzene glutathione lyase epoxide forming, EC 2.5.1.18
   GSH + Bromobenzene-3,4-oxide <-> 3,4-Dihydro-3-hydroxy-4-S-glutathionyl bromobenzene  (cytosol)
   Genes: hpnC

10. 2 3 dihydro 2 S glutathionyl 3 hydroxy bromobenzene glutathione lyase epoxide forming, EC 2.5.1.18
   GSH + Bromobenzene-2,3-oxide <-> 2,3-Dihydro-2-S-glutathionyl-3-hydroxy bromobenzene  (cytosol)
   Genes: hpnC

11. 4 5 dihydro 4 hydroxy 5 S glutathionyl benzoapyrene glutathione lyase epoxide forming, EC 2.5.1.18
   GSH + Benzo[a]pyrene-4,5-oxide <-> 4,5-Dihydro-4-hydroxy-5-S-glutathionyl-benzo[a]pyrene  (cytosol)
   Genes: hpnC

12. S 2 2 dichloro 1 hydroxyethyl glutathione 2 2 dichloroacetaldehyde lyase glutathione forming, EC 2.5.1.18
   GSH + 2,2-Dichloroacetaldehyde <-> S-(2,2-Dichloro-1-hydroxy)ethyl glutathione  (cytosol)
   Genes: hpnC

13. 1 1 dichloroethylene epoxide glutathione S chloroepoxyethyltransferase 2 S glutathionylacetyl chloride forming, EC 2.5.1.18
   GSH + 2,2-Dichlorooxirane <-> H+ + Cl- + 2-(S-Glutathionyl)acetyl chloride  (cytosol)
   Genes: hpnC

14. chloroacetyl chloride glutathione S chloroacetyltransferase, EC 2.5.1.18
   GSH + Chloroacetyl chloride <-> H+ + Cl- + S-(2-Chloroacetyl)glutathione  (cytosol)
   Genes: hpnC

15. trichloroethene glutathione S 1 2 dichlorovinyltransferase, EC 2.5.1.18
   GSH + TCE <-> H+ + Cl- + DCVG  (cytosol)
   Genes: hpnC

16. 2 S glutathionylacetyl chloride glutathione 2 S glutathionylacetyltransferase, EC 2.5.1.18
   GSH + 2-(S-Glutathionyl)acetyl chloride <-> H+ + Cl- + 2-(S-Glutathionyl)acetyl glutathione  (cytosol)
   Genes: hpnC

17. 1 2 dibromoethane glutathione ethylenetransferase episulfonium forming, EC 2.5.1.18
   GSH + 1,2-Dibromoethane <-> H+ + 2 HBr + Glutathione episulfonium ion  (cytosol)
   Genes: hpnC

18. 2 bromoacetaldehyde glutathione S formylmethyltransferase, EC 2.5.1.18
   GSH + 2-Bromoacetaldehyde <-> H+ + HBr + S-(Formylmethyl)glutathione  (cytosol)
   Genes: hpnC

19. Trichloroethanol:NAD+ oxidoreductase, EC 1.1.1.1
   NADH + H+ + Chloral hydrate <-> H2O + NAD + Trichloroethanol  (cytosol)
   Genes: ZMO1_ZMOp33x021 or adhB or adhA

Subsystem: Metabolism of xenobiotics by cytochrome P450